Gut microbiome atlas model msp_0244: Starch and sucrose metabolism
Organism: [Ruminococcus] sp. CAG:60 / Blautia sp. 2789STDY5608836 (metagenomic species pangenome msp_0244)
20 reactions.
The model file names no subsystems; reactions are grouped by the subsystem or pathway that their identifiers have in BiGG, VMH, KEGG or MetaCyc, so a group may be only a fragment of its pathway.

- H2O + TRHL => 2 D-Glucose in the cytosol. alpha,alpha-Trehalose glucohydrolase (EC 3.2.1.28), no gene assigned.
- Phosphate + H+ + CELB <=> D-Glucose + Glucose-1-phosphate in the cytosol. Cellobiose:orthophosphate alpha-D-glucosyltransferase (EC 2.4.1.20), no gene assigned.
- Phosphate + H+ + TRHL <=> D-Glucose + beta-D-Glucose 1-phosphate in the cytosol. alpha,alpha-Trehalose:orthophosphate beta-D-glucosyltransferase (EC 2.4.1.64), no gene assigned.
- Maltose + Amylotriose <=> D-Glucose + Maltotetraose in the cytosol. Amylomaltase (maltotriose) (EC 2.4.1.25), no gene assigned.
- Maltose + Maltotetraose <=> D-Glucose + Maltopentaose in the cytosol. Amylomaltase (maltotetraose) (EC 2.4.1.25), no gene assigned.
- Maltose + Maltopentaose <=> D-Glucose + Maltohexaose in the cytosol. Amylomaltase (maltopentaose) (EC 2.4.1.25), no gene assigned.
- beta-D-Glucose 1-phosphate <=> beta-D-Glucose 6-phosphate in the cytosol. beta-D-Glucose 1-phosphate 1,6-phosphomutase (EC 5.4.2.6), no gene assigned.
- ATP + Glucose-1-phosphate <=> PPi + ADPglucose in the cytosol. ATP:alpha-D-glucose-1-phosphate adenyltransferase (EC 2.7.7.27), no gene assigned.
- Phosphate + H+ + Starch <=> Glucose-1-phosphate + Amylose in the cytosol. 1,4-alpha-D-Glucan:orthophosphate alpha-D-glucosyltransferase (EC 2.4.1.1), no gene assigned.
- H2O + CELB => 2 beta-D-Glucose in the cytosol. beta-D-Glucoside glucohydrolase (EC 3.2.1.21), no gene assigned.
- H2O + CELB => 2 D-Glucose in the cytosol. 1,4-beta-D-Glucan glucohydrolase (EC 3.2.1.74, 3.2.1.21), no gene assigned.
- H2O + Trehalose 6-phosphate => D-Glucose + D-glucose-6-phosphate in the cytosol. alpha,alpha-Trehalose-6-phosphate phosphoglucohydrolase (EC 3.2.1.122, 3.2.1.93), no gene assigned.
- H2O + maltose-6-phosphate => D-Glucose + D-glucose-6-phosphate in the cytosol. Maltose-6'-phosphate 6-phosphoglucohydrolase (EC 3.2.1.122), no gene assigned.
- UDPglucuronate <=> UDPgalacturonate in the cytosol. UDPglucuronate 4-epimerase (EC 5.1.3.6), no gene assigned.
- H+ + Sucrose + Protein N-pros-phosphohistidine => 6-Phosphosucrose + Protein histidine in the cytosol. Protein-N(pai)-phosphohistidine:sugar N(pai)-phosphotransferase (EC 2.7.1.69), no gene assigned.
- H2O + 6-Phosphosucrose => D-glucose-6-phosphate + D-Fructose in the cytosol. Sucrose 6-phosphate fructohydrolase (EC 3.2.1.26), no gene assigned.
- H2O + Cyclomaltodextrin => Maltodextrin in the cytosol. Cyclomaltodextrin dextrin-hydrolase (decyclizing) (EC 3.2.1.54), no gene assigned.
- H2O + D-Glucoside => D-Glucose + ROH in the cytosol. D-Glucoside glucohydrolase (EC 3.2.1.21), no gene assigned.
- Starch => 4 D-Glucose + Maltose in the cytosol. 1,4-alpha-D-Glucan maltohydrolase (EC 3.2.1.2), no gene assigned.
- H2O + Maltose => 2 D-Glucose in the cytosol. alpha-D-Glucoside glucohydrolase (EC 3.2.1.20), no gene assigned.